Model Exported from COBRA Toolbox (emilpaulitz/PCM): terpenoid backbone biosynthesis
Organism: an organism or community that the file does not name
21 reactions and 33 genes.

1. isopentenyl-diphosphate Delta3-Delta2-isomerase (R01123), EC 5.3.3.2
   [PR0101] Isopentenyl_diphosphate <-> Dimethylallyl_diphosphate  (chloroplast)
   Genes: LOC100834794 or lcl_NC_016132.3_prot_XP_003568452.1_3634

2. dimethylallyltranstransferase_d0 (DMAT_h), EC 2.5.1.1
   [PR0101] Isopentenyl_diphosphate + Dimethylallyl_diphosphate -> Diphosphate, Pyrophosphate + Geranyl_diphosphate  (chloroplast)

3. 2-C-methyl-D-erythritol 4-phosphate cytidylyltransferase (MEPCT_h), EC 2.7.7.60
   Cytidine triphosphate + H+, proton + 2-C-Methyl-D-erythritol_4-phosphate <-> Diphosphate, Pyrophosphate + 4-Cytidine_5-diphospho-2-C-methyl-D-erythritol  (chloroplast)
   Genes: LOC100829889

4. geranylgeranyl pyrophosphate synthetase d0 (GPPS_h), EC 2.5.1.29
   [PR0101] Isopentenyl_diphosphate + [PR010301] trans_trans-Farnesyl_diphosphate <-> Diphosphate, Pyrophosphate + Geranylgeranyl_diphosphate  (chloroplast)

5. geranylgeranyl reductase (R02063), EC 1.3.1.83
   3 NADPH + 3 H+, proton + Geranylgeranyl_diphosphate -> 3 NADP+ + [PR010401] Phytyl_diphosphate  (chloroplast)
   Genes: LOC100836154

6. geranylgeranyl-diphosphate:isopentenyl-diphosphate transferase (adding 2 isopentenyl units) (R09246), EC 2.5.1.82
   3 H+, proton + 2 [PR0101] Isopentenyl_diphosphate + Geranylgeranyl_diphosphate -> 2 Diphosphate, Pyrophosphate + all-trans-Hexaprenyl diphosphate  (chloroplast)
   Genes: GRMZM2G112728_T05.CDS or GRMZM2G163809_T05.CDS or GRMZM2G112728_T03.CDS or GRMZM2G115077_T01.CDS or GRMZM2G112728_T01.CDS or GRMZM2G163809_T03.CDS or GRMZM2G163809_T06.CDS or GRMZM2G112728_T06.CDS or GRMZM2G112728_T04.CDS or GRMZM2G163809_T04.CDS or GRMZM2G112728_T02.CDS or GRMZM2G163809_T01.CDS or GRMZM2G163809_T02.CDS
   Note: Evidence and GPR from Uniprot or BRENDA

7. CDP-ME_kinase (CDPMEK_h), EC 2.7.1.148
   Adenosine 5-triphosphate + 4-Cytidine_5-diphospho-2-C-methyl-D-erythritol -> Adenosine 5-diphosphate + H+, proton + 2-Phospho-4-cytidine_5-diphospho-2-C-methyl-D-erythritol  (chloroplast)
   Genes: LOC100840505

8. dimethylallyl diphosphate:ferredoxin oxidoreductase (R08210), EC 1.17.7.4
   2 H+, proton + 2 Reduced ferredoxin + [PR0101] 1-Hydroxy-2-methyl-2-butenyl_4-diphosphate -> H2O, water + 2 Oxidized ferredoxin + Dimethylallyl_diphosphate  (chloroplast)

9. acetyl-CoA:acetoacetyl-CoA C-acetyltransferase (thioester-hydrolysing, carboxymethyl-forming) (R01978), EC 2.3.3.10
   H2O, water + [FA0705] CoA 2:0 [Acetyl coenzyme A] + Acetoacetyl-CoA -> CoA + (S)-3-Hydroxy-3-methylglutaryl-CoA  (chloroplast)
   Genes: Potri.003G120300 or Potri.001G111700 or Potri.003G120400
   Note: Evidence and GPR from Uniprot or BRENDA

10. dimethylallyl-diphosphate diphosphate-lyase (isoprene-forming) (R08199), EC 4.2.3.27
   Dimethylallyl_diphosphate -> Diphosphate, Pyrophosphate + Isoprene  (chloroplast)
   Note: Evidence and GPR from Uniprot or BRENDA

11. 1-deoxy-D-xylulose-5-phosphate_synthase (DXS_h), EC 2.2.1.7
   Pyruvate + H+, proton + Glyceraldehyde 3-phosphate -> CO2, carbon dioxide + 1-Deoxy-D-xylulose_5-phosphate  (chloroplast)
   Genes: LOC100839607 or lcl_NC_016132.3_prot_XP_003568467.1_3661

12. 1-deoxy-D-xylulose-5-phosphate_isomeroreductase (DXPRI_h), EC 1.1.1.267
   NADP+ + 2-C-Methyl-D-erythritol_4-phosphate <-> NADPH + H+, proton + 1-Deoxy-D-xylulose_5-phosphate  (chloroplast)
   Genes: LOC100836028 or lcl_NC_016132.3_prot_XP_003569639.1_82

13. (E)-4-hydroxy-3-methylbut-2-enyl-diphosphate synthase (HMEPS_h), EC 1.17.7.1
   H+, proton + 2 Reduced ferredoxin + 2-C-Methyl-D-erythritol 2 4-cyclodiphosphate -> H2O, water + 2 Oxidized ferredoxin + [PR0101] 1-Hydroxy-2-methyl-2-butenyl_4-diphosphate  (chloroplast)
   Genes: LOC100838320 or lcl_NC_016133.3_prot_XP_003575307.1_6692

14. geranyl-diphosphate:isopentenyl-diphosphate transtransferase (adding 7 isopentenyl units) (R09250), EC 2.5.1.84
   3 H+, proton + 7 [PR0101] Isopentenyl_diphosphate + Geranyl_diphosphate -> 7 Diphosphate, Pyrophosphate + all-trans-Nonaprenyl diphosphate  (chloroplast)
   Genes: lcl_NC_016132.3_prot_XP_003567824.1_2311 or lcl_NC_016134.3_prot_XP_003576903.1_5373
   Note: Imported from aragem model, gpr from Uniprot

15. acetyl-CoA:acetyl-CoA C-acetyltransferase (R00238), EC 2.3.1.16, 2.3.1.9
   2 [FA0705] CoA 2:0 [Acetyl coenzyme A] + 4 H+, proton <-> CoA + Acetoacetyl-CoA  (chloroplast)
   Genes: lcl_NC_016135.3_prot_XP_003580738.1_318
   Note: Evidence and GPR from Uniprot or BRENDA

16. (2E,6E)-farnesyl-diphosphate:isopentenyl-diphosphate farnesyltranstransferase (adding 3 isopentenyl units) (R09245), EC 2.5.1.83
   3 H+, proton + 3 [PR0101] Isopentenyl_diphosphate + [PR010301] trans_trans-Farnesyl_diphosphate -> 3 Diphosphate, Pyrophosphate + all-trans-Hexaprenyl diphosphate  (chloroplast)
   Genes: lcl_NC_016132.3_prot_XP_003567824.1_2311 or lcl_NC_016134.3_prot_XP_003576903.1_5373
   Note: Evidence and GPR from Uniprot or BRENDA

17. (2E,6E)-farnesyl-diphosphate:isopentenyl-diphosphate farnesyltranstransferase (adding 4 isopentenyl units) (R09247), EC 2.5.1.30
   3 H+, proton + 4 [PR0101] Isopentenyl_diphosphate + [PR010301] trans_trans-Farnesyl_diphosphate -> 4 Diphosphate, Pyrophosphate + all-trans-Heptaprenyl diphosphate  (chloroplast)
   Genes: lcl_NC_016132.3_prot_XP_003567824.1_2311 or lcl_NC_016134.3_prot_XP_003576903.1_5373
   Note: Evidence and GPR from Uniprot or BRENDA

18. (2E,6E)-farnesyl-diphosphate:isopentenyl-diphosphate farnesyltranstransferase (adding 5 isopentenyl units) (R09248), EC 2.5.1.90
   3 H+, proton + 5 [PR0101] Isopentenyl_diphosphate + [PR010301] trans_trans-Farnesyl_diphosphate -> 5 Diphosphate, Pyrophosphate + all-trans-Octaprenyl diphosphate  (chloroplast)
   Genes: GRMZM2G112728_T05.CDS or GRMZM2G163809_T05.CDS or GRMZM2G112728_T03.CDS or GRMZM2G115077_T01.CDS or GRMZM2G112728_T01.CDS or GRMZM2G163809_T03.CDS or GRMZM2G163809_T06.CDS or GRMZM2G112728_T06.CDS or GRMZM2G112728_T04.CDS or GRMZM2G163809_T04.CDS or GRMZM2G112728_T02.CDS or GRMZM2G163809_T01.CDS or GRMZM2G163809_T02.CDS
   Note: Evidence and GPR from Uniprot or BRENDA

19. 2-Phospho-4-(cytidine 5'-diphospho)-2-C-methyl-D-erythritol CMP-lyase (cyclizing) (R05637), EC 4.6.1.12
   2-Phospho-4-cytidine_5-diphospho-2-C-methyl-D-erythritol -> Cytidine 5-monophosphate + 2-C-Methyl-D-erythritol 2 4-cyclodiphosphate  (chloroplast)
   Genes: LOC100821610 or lcl_NC_016133.3_prot_XP_003570105.1_7196

20. (2E,6E)-farnesyl diphosphate synthase (FPPS_h), EC 2.5.1.10
   [PR0101] Isopentenyl_diphosphate + Geranyl_diphosphate -> Diphosphate, Pyrophosphate + [PR010301] trans_trans-Farnesyl_diphosphate  (chloroplast)

21. (2E,6E)-farnesol:NAD+ 1-oxidoreductase (R10412), EC 1.1.1.354
   NAD+ + (2E,6E)-Farnesol -> NADH + H+, proton + 2-trans,6-trans-Farnesal  (chloroplast)
   Genes: GRMZM5G836994_T01.CDS
   Note: Evidence and GPR from Uniprot or BRENDA